Transport in Alistipes shahii (metagenomic species pangenome msp_0196)
Subsystem of Gut microbiome atlas model msp_0196, a genome-scale metabolic model of Alistipes shahii (metagenomic species pangenome msp_0196). It holds 156 reactions.
The model file names no subsystems; reactions are grouped by the subsystem or pathway that their identifiers have in BiGG, VMH, KEGG or MetaCyc, so a group may be only a fragment of its pathway.

reaction | equation | compartment | EC | gene rule | PMID
t_Cl | Cl- [boundary] <=> Cl- [cytosol] | several | - | - | -
t_Sulfate | Sulfate [boundary] <=> Sulfate [cytosol] | several | - | - | -
t_Cu2+ | Cu2+ [boundary] <=> Cu2+ [cytosol] | several | - | - | -
t_Mg | Mg [boundary] <=> Mg [cytosol] | several | - | - | -
t_Ca2+ | Ca2+ [boundary] <=> Ca2+ [cytosol] | several | - | - | -
t_NH3 | NH3 [boundary] <=> NH3 [cytosol] | several | - | - | -
t_H2O | H2O [boundary] <=> H2O [cytosol] | several | - | - | -
t_Biomass | Biomass [boundary] <=> Biomass [cytosol] | several | - | - | -
t_Butyrate | Butyrate [boundary] <=> Butyrate [cytosol] | several | - | - | -
t_D-Lactate | D-Lactate [boundary] <=> D-Lactate [cytosol] | several | - | - | -
t_Ethanol | Ethanol [boundary] <=> Ethanol [cytosol] | several | - | - | -
t_Formate | Formate [boundary] <=> Formate [cytosol] | several | - | - | -
t_H2 | H2 [boundary] <=> H2 [cytosol] | several | - | - | -
t_Nitrite | Nitrite [boundary] <=> Nitrite [cytosol] | several | - | - | -
t_Phosphate | Phosphate [boundary] <=> Phosphate [cytosol] | several | - | - | -
t_Propionate | Propionate [boundary] <=> Propionate [cytosol] | several | - | - | -
t_O2 | O2 [boundary] <=> O2 [cytosol] | several | - | - | -
t_D-Glucose | D-Glucose [boundary] <=> D-Glucose [cytosol] | several | - | - | -
t_CO2 | CO2 [boundary] <=> CO2 [cytosol] | several | - | - | -
t_Acetate | Acetate [boundary] <=> Acetate [cytosol] | several | - | - | -
t_Succinate | Succinate [boundary] <=> Succinate [cytosol] | several | - | - | -
t_H2S | H2S [boundary] <=> H2S [cytosol] | several | - | - | -
t_Fe2 | Fe2+ [boundary] <=> Fe2+ [cytosol] | several | - | - | -
t_fe3 | fe3 [boundary] <=> fe3 [cytosol] | several | - | - | -
t_Acetaldehyde | Acetaldehyde [boundary] <=> Acetaldehyde [cytosol] | several | - | - | -
t_Adenosine | Adenosine [boundary] <=> Adenosine [cytosol] | several | - | - | -
t_AMP | AMP [boundary] <=> AMP [cytosol] | several | - | - | -
t_Amylotriose | Amylotriose [boundary] <=> Amylotriose [cytosol] | several | - | - | -
t_BIOT | BIOT [boundary] <=> BIOT [cytosol] | several | - | - | -
t_Choline | Choline [boundary] <=> Choline [cytosol] | several | - | - | -
t_Cytidine | Cytidine [boundary] <=> Cytidine [cytosol] | several | - | - | -
t_Cytosine | Cytosine [boundary] <=> Cytosine [cytosol] | several | - | - | -
t_DAlanine | D-Alanine [boundary] <=> D-Alanine [cytosol] | several | - | - | -
t_Deoxyadenosine | Deoxyadenosine [boundary] <=> Deoxyadenosine [cytosol] | several | - | - | -
t_Deoxycytidine | Deoxycytidine [boundary] <=> Deoxycytidine [cytosol] | several | - | - | -
t_Deoxyguanosine | Deoxyguanosine [boundary] <=> Deoxyguanosine [cytosol] | several | - | - | -
t_Deoxyinosine | Deoxyinosine [boundary] <=> Deoxyinosine [cytosol] | several | - | - | -
t_Deoxyuridine | Deoxyuridine [boundary] <=> Deoxyuridine [cytosol] | several | - | - | -
t_DRibose | D-Ribose [boundary] <=> D-Ribose [cytosol] | several | - | - | -
t_DSerine | D-Serine [boundary] <=> D-Serine [cytosol] | several | - | - | -
t_GLUM | GLUM [boundary] <=> GLUM [cytosol] | several | - | - | -
t_Glycerol | Glycerol [boundary] <=> Glycerol [cytosol] | several | - | - | -
t_GSH | GSH [boundary] <=> GSH [cytosol] | several | - | - | -
t_Guanine | Guanine [boundary] <=> Guanine [cytosol] | several | - | - | -
t_H2S2O3 | H2S2O3 [boundary] <=> H2S2O3 [cytosol] | several | - | - | -
t_Heme | Heme [boundary] <=> Heme [cytosol] | several | - | - | -
t_Homocysteine | Homocysteine [boundary] <=> Homocysteine [cytosol] | several | - | - | -
t_HYXN | HYXN [boundary] <=> HYXN [cytosol] | several | - | - | -
t_Inosine | Inosine [boundary] <=> Inosine [cytosol] | several | - | - | -
t_LACT | LACT [boundary] <=> LACT [cytosol] | several | - | - | -
t_LAlanine | L-Alanine [boundary] <=> L-Alanine [cytosol] | several | - | - | -
t_LArabinose | L-Arabinose [boundary] <=> L-Arabinose [cytosol] | several | - | - | -
t_LArginine | L-Arginine [boundary] <=> L-Arginine [cytosol] | several | - | - | -
t_LAsparagine | L-Asparagine [boundary] <=> L-Asparagine [cytosol] | several | - | - | -
t_LAspartate | L-Aspartate [boundary] <=> L-Aspartate [cytosol] | several | - | - | -
t_LCysteine | L-Cysteine [boundary] <=> L-Cysteine [cytosol] | several | - | - | -
t_LGlutamate | L-Glutamate [boundary] <=> L-Glutamate [cytosol] | several | - | - | -
t_LGlutamine | L-Glutamine [boundary] <=> L-Glutamine [cytosol] | several | - | - | -
t_LHistidine | L-Histidine [boundary] <=> L-Histidine [cytosol] | several | - | - | -
t_LInositol | L-Inositol [boundary] <=> L-Inositol [cytosol] | several | - | - | -
t_LIsoleucine | L-Isoleucine [boundary] <=> L-Isoleucine [cytosol] | several | - | - | -
t_LLeucine | L-Leucine [boundary] <=> L-Leucine [cytosol] | several | - | - | -
t_LLysine | L-Lysine [boundary] <=> L-Lysine [cytosol] | several | - | - | -
t_LMethionine | L-Methionine [boundary] <=> L-Methionine [cytosol] | several | - | - | -
t_LPhenylalanine | L-Phenylalanine [boundary] <=> L-Phenylalanine [cytosol] | several | - | - | -
t_LThreonine | L-Threonine [boundary] <=> L-Threonine [cytosol] | several | - | - | -
t_LTryptophan | L-Tryptophan [boundary] <=> L-Tryptophan [cytosol] | several | - | - | -
t_LTyrosine | L-Tyrosine [boundary] <=> L-Tyrosine [cytosol] | several | - | - | -
t_LValine | L-Valine [boundary] <=> L-Valine [cytosol] | several | - | - | -
t_Maltose | Maltose [boundary] <=> Maltose [cytosol] | several | - | - | -
t_Niacin | Niacin [boundary] <=> Niacin [cytosol] | several | - | - | -
t_Ornithine | Ornithine [boundary] <=> Ornithine [cytosol] | several | - | - | -
t_PPi | PPi [boundary] <=> PPi [cytosol] | several | - | - | -
t_XAN | XAN [boundary] <=> XAN [cytosol] | several | - | - | -
t_(R)3Hydroxybutanoate | (R)-3-Hydroxybutanoate [boundary] <=> (R)-3-Hydroxybutanoate [cytosol] | several | - | - | -
t_5Deoxyadenosine | 5'-Deoxyadenosine [boundary] <=> 5'-Deoxyadenosine [cytosol] | several | - | - | -
t_Acetoacetate | Acetoacetate [boundary] <=> Acetoacetate [cytosol] | several | - | - | -
t_Calomide | Calomide [boundary] <=> Calomide [cytosol] | several | - | - | -
t_Carnosine | Carnosine [boundary] <=> Carnosine [cytosol] | several | - | - | -
t_Cbl | Cbl [boundary] <=> Cbl [cytosol] | several | - | - | -
t_Citrate | Citrate [boundary] <=> Citrate [cytosol] | several | - | - | -
t_CysGly | Cys-Gly [boundary] <=> Cys-Gly [cytosol] | several | - | - | -
t_Glycine | Glycine [boundary] <=> Glycine [cytosol] | several | - | - | -
t_Glycolaldehyde | Glycolaldehyde [boundary] <=> Glycolaldehyde [cytosol] | several | - | - | -
t_LProline | L-Proline [boundary] <=> L-Proline [cytosol] | several | - | - | -
t_Maltohexaose | Maltohexaose [boundary] <=> Maltohexaose [cytosol] | several | - | - | -
t_Methanol | Methanol [boundary] <=> Methanol [cytosol] | several | - | - | -
t_NAcetylDglucosamine | N-Acetyl-D-glucosamine [boundary] <=> N-Acetyl-D-glucosamine [cytosol] | several | - | - | -
t_Putrescine | Putrescine [boundary] <=> Putrescine [cytosol] | several | - | - | -
t_Pyridoxal | Pyridoxal [boundary] <=> Pyridoxal [cytosol] | several | - | - | -
t_Riboflavin | Riboflavin [boundary] <=> Riboflavin [cytosol] | several | - | - | -
t_Sorbitol | Sorbitol [boundary] <=> Sorbitol [cytosol] | several | - | - | -
t_Spermidine | Spermidine [boundary] <=> Spermidine [cytosol] | several | - | - | -
t_Sucrose | Sucrose [boundary] <=> Sucrose [cytosol] | several | - | - | -
t_Taurine | Taurine [boundary] <=> Taurine [cytosol] | several | - | - | -
t_Thiamin | Thiamin [boundary] <=> Thiamin [cytosol] | several | - | - | -
t_Thyminose | Thyminose [boundary] <=> Thyminose [cytosol] | several | - | - | -
t_TRHL | TRHL [boundary] <=> TRHL [cytosol] | several | - | - | -
t_Uracil | Uracil [boundary] <=> Uracil [cytosol] | several | - | - | -
t_Uridine | Uridine [boundary] <=> Uridine [cytosol] | several | - | - | -
t_Mn2+ | Mn2+ [boundary] <=> Mn2+ [cytosol] | several | - | - | -
t_Formaldehyde | Formaldehyde [boundary] <=> Formaldehyde [cytosol] | several | - | - | -
t_Fumarate | Fumarate [boundary] <=> Fumarate [cytosol] | several | - | - | -
t_Oxidized glutathione | Oxidized glutathione [boundary] <=> Oxidized glutathione [cytosol] | several | - | - | -
t_Adenine | Adenine [boundary] <=> Adenine [cytosol] | several | - | - | -
t_Nicotinamide | Nicotinamide [boundary] <=> Nicotinamide [cytosol] | several | - | - | -
t_Co2+ | Co2+ [boundary] <=> Co2+ [cytosol] | several | - | - | -
t_D-Glutamate | D-Glutamate [boundary] <=> D-Glutamate [cytosol] | several | - | - | -
t_Chorismate | Chorismate [boundary] <=> Chorismate [cytosol] | several | - | - | -
t_Folate | Folate [boundary] <=> Folate [cytosol] | several | - | - | -
t_N-Acetyl-D-mannosamine | N-Acetyl-D-mannosamine [boundary] <=> N-Acetyl-D-mannosamine [cytosol] | several | - | - | -
t_Siroheme | Siroheme [boundary] <=> Siroheme [cytosol] | several | - | - | -
t_Menaquinone 7 | Menaquinone 7 [boundary] <=> Menaquinone 7 [cytosol] | several | - | - | -
NADH dehydrogenase (menaquinone-7 & 4 protons) | NADH [cytosol] + 5 H+ [cytosol] + Menaquinone 7 [cytosol] => NAD [cytosol] + mql7 [cytosol] + 4 H+ [extracellularC] | several | 1.6.5.3 | - | -
NADH dehydrogenase (Menaquinone 7 & 2 protons) | NADH [cytosol] + 3 H+ [cytosol] + Menaquinone 7 [cytosol] => NAD [cytosol] + mql7 [cytosol] + 2 H+ [extracellularC] | several | - | - | -
t_2-Demethylmenaquinone 8 | 2-Demethylmenaquinone 8 [boundary] <=> 2-Demethylmenaquinone 8 [cytosol] | several | - | - | -
NADH dehydrogenase (demethylmenaquinone-8 & 3 protons) (periplasm) | NADH [cytosol] + 2-Demethylmenaquinone 8 [cytosol] + H+ [extracellularC] => NAD [cytosol] + 2-Demethylmenaquinol 8 [cytosol] | several | 1.6.5.3 | - | -
NADH dehydrogenase (demethylmenaquinone-8 & 2.8 protons) | NADH [cytosol] + 3.8 H+ [cytosol] + 2-Demethylmenaquinone 8 [cytosol] => NAD [cytosol] + 2-Demethylmenaquinol 8 [cytosol] + 2.8 H+ [extracellularC] | several | 1.6.5.3 | - | -
t_Menaquinone 8 | Menaquinone 8 [boundary] <=> Menaquinone 8 [cytosol] | several | - | - | -
NADH dehydrogenase (menaquinone-8 & 3 protons) (periplasm) | NADH [cytosol] + 4 H+ [cytosol] + Menaquinone 8 [cytosol] => NAD [cytosol] + Menaquinol 8 [cytosol] + 3 H+ [extracellularC] | several | 1.6.5.3 | - | -
NADH dehydrogenase (menaquinone-8 & 2 protons) | NADH [cytosol] + 3 H+ [cytosol] + Menaquinone 8 [cytosol] => NAD [cytosol] + Menaquinol 8 [cytosol] + 2 H+ [extracellularC] | several | 1.6.5.3 | - | -
t_Ubiquinone-8 | Ubiquinone-8 [boundary] <=> Ubiquinone-8 [cytosol] | several | - | - | -
t_2-Oxobutyrate | 2-Oxobutyrate [boundary] <=> 2-Oxobutyrate [cytosol] | several | - | - | -
t_3MOP | 3MOP [boundary] <=> 3MOP [cytosol] | several | - | - | -
t_ABEE | ABEE [boundary] <=> ABEE [cytosol] | several | - | - | -
t_Neu5Ac | Neu5Ac [boundary] <=> Neu5Ac [cytosol] | several | - | - | -
t_Glycerol-3-phosphate | Glycerol-3-phosphate [boundary] <=> Glycerol-3-phosphate [cytosol] | several | - | - | -
t_H+ | H+ [boundary] <=> H+ [cytosol] | several | - | - | -
t_indol | indol [boundary] <=> indol [cytosol] | several | - | - | -
t_Nicotinamide ribonucleotide | Nicotinamide ribonucleotide [boundary] <=> Nicotinamide ribonucleotide [cytosol] | several | - | - | -
t_PAN | PAN [boundary] <=> PAN [cytosol] | several | - | - | -
t_Pyridoxal phosphate | Pyridoxal phosphate [boundary] <=> Pyridoxal phosphate [cytosol] | several | - | - | -
t_Zn2+ | Zn2+ [boundary] <=> Zn2+ [cytosol] | several | - | - | -
t_1,2-Diacyl-sn-glycerol dioctadecanoyl | 1,2-Diacyl-sn-glycerol dioctadecanoyl [boundary] <=> 1,2-Diacyl-sn-glycerol dioctadecanoyl [cytosol] | several | - | - | -
t_meso-2,6-Diaminopimelate | meso-2,6-Diaminopimelate [boundary] <=> meso-2,6-Diaminopimelate [cytosol] | several | - | - | -
t_L-Serine | L-Serine [boundary] <=> L-Serine [cytosol] | several | - | - | -
t_D-Fructose | D-Fructose [boundary] <=> D-Fructose [cytosol] | several | - | - | -
t_D-Mannose | D-Mannose [boundary] <=> D-Mannose [cytosol] | several | - | - | -
t_Cholesterol | Cholesterol [boundary] <=> Cholesterol [cytosol] | several | - | - | -
t_Oxalate | Oxalate [boundary] <=> Oxalate [cytosol] | several | - | - | -
t_beta D-Galactose | beta D-Galactose [boundary] <=> beta D-Galactose [cytosol] | several | - | - | -
t_L-Fucose | L-Fucose [boundary] <=> L-Fucose [cytosol] | several | - | - | -
t_Arabinan | Arabinan [boundary] <=> Arabinan [cytosol] | several | - | - | -
t_Starch | Starch [boundary] <=> Starch [cytosol] | several | - | - | -
t_octanoate | octanoate [boundary] <=> octanoate [cytosol] | several | - | - | -
t_Melibiose | Melibiose [boundary] <=> Melibiose [cytosol] | several | - | - | -
t_Amylose | Amylose [boundary] <=> Amylose [cytosol] | several | - | - | -
t_Raffinose_Melitose | Melitose [boundary] <=> Melitose [cytosol] | several | - | - | -
t_Isovaleric_acid | Isovaleric acid [boundary] <=> Isovaleric acid [cytosol] | several | - | - | -
t_H2O2 | H2O2 [boundary] <=> H2O2 [cytosol] | several | - | - | -
NADH dehydrogenase (ubiquinone-8 & 3 protons) (periplasm) | NADH [cytosol] + 4 H+ [cytosol] + Ubiquinone-8 [cytosol] => NAD [cytosol] + Ubiquinol-8 [cytosol] + 3 H+ [extracellularC] | several | 1.6.5.3 | - | -
NADH:ubiquinone oxidoreductase | QH2 [cytosol] => Q [cytosol] + 2 H+ [extracellularC] | several | 1.6.5.3, 1.6.99.3 | - | -
NADH dehydrogenase (ubiquinone-8 & 4 protons) | NADH [cytosol] + 5 H+ [cytosol] + Ubiquinone-8 [cytosol] => NAD [cytosol] + Ubiquinol-8 [cytosol] + 4 H+ [extracellularC] | several | 1.6.5.3 | - | -
NADH dehydrogenase (methylmenaquinone-7 & 4 protons) | NADH [cytosol] + 5 H+ [cytosol] + methylmenaquinone 7 [cytosol] => NAD [cytosol] + methymenaquinol 7 [cytosol] + 4 H+ [extracellularC] | several | 1.6.5.3 | - | -
NADH dehydrogenase (ubiquinone-8 & 3.5 protons) | NADH [cytosol] + 4.5 H+ [cytosol] + Ubiquinone-8 [cytosol] => NAD [cytosol] + Ubiquinol-8 [cytosol] + 3.5 H+ [extracellularC] | several | 1.6.5.3 | - | -
t_Sulfite | Sulfite [boundary] <=> Sulfite [cytosol] | several | - | - | -